Pathway: Metabolic pathways - Microcystis panniformis (part 5 of 6)
KEGG pathway mpk01100
Organism: Microcystis panniformis (Prokaryotes > Bacteria > Cyanobacteriota > Microcystis)
The steps and any description are KEGG's general ones. This genome's genes are matched to them by orthology.

Further reactions
Ubiquinone + NADH + H+ => Ubiquinol + NAD+. Ubiquinone + NADH + H+ + 4 H+ <=> Ubiquinol + NAD+ + 4 H+ (R11945, EC 7.1.1.2). Catalysed by NAD(P)H-quinone oxidoreductase subunit 1: VL20_307; NAD(P)H-quinone oxidoreductase subunit 2: VL20_361; NAD(P)H-quinone oxidoreductase subunit 3: VL20_2368; NAD(P)H-quinone oxidoreductase subunit 4: VL20_1156, VL20_1391, VL20_3614, VL20_4714; NAD(P)H-quinone oxidoreductase subunit 4L: VL20_310; NAD(P)H-quinone oxidoreductase subunit 5: VL20_4716, VL20_4932, VL20_6092; NAD(P)H-quinone oxidoreductase subunit 6: VL20_309; NAD(P)H-quinone oxidoreductase subunit H: VL20_1606; NAD(P)H-quinone oxidoreductase subunit I: VL20_308; NAD(P)H-quinone oxidoreductase subunit J: VL20_2366; NAD(P)H-quinone oxidoreductase subunit K: VL20_2367; NAD(P)H-quinone oxidoreductase subunit L: VL20_5850; NAD(P)H-quinone oxidoreductase subunit M: VL20_1177; NAD(P)H-quinone oxidoreductase subunit N: VL20_1571; bidirectional [NiFe] hydrogenase diaphorase subunit: VL20_6195; bidirectional [NiFe] hydrogenase diaphorase subunit: VL20_6196; bidirectional [NiFe] hydrogenase diaphorase subunit: VL20_890.
D-Ribose 5-phosphate <=> 5-Phospho-alpha-D-ribose 1-diphosphate. ATP + D-Ribose 5-phosphate <=> AMP + 5-Phospho-alpha-D-ribose 1-diphosphate (R01049, EC 2.7.6.1). Catalysed by ribose-phosphate pyrophosphokinase: VL20_3945.
Plastoquinol + Oxidized plastocyanin => Plastoquinone + Reduced plastocyanin. Plastoquinol + 2 Oxidized plastocyanin + 2 H+ <=> Plastoquinone + 2 Reduced plastocyanin + 4 H+ (R03817, EC 7.1.1.6). Catalysed by cytochrome b6-f complex iron-sulfur subunit: VL20_5284.
Plastoquinone + H2O => Plastoquinol + Oxygen. 2 H2O + 2 Plastoquinone + 4 hn <=> Oxygen + 2 Plastoquinol (R09503, EC 1.10.3.9). Catalysed by photosystem II P680 reaction center D1 protein: VL20_1424, VL20_2549, VL20_471, VL20_489, VL20_69; photosystem II P680 reaction center D2 protein: VL20_3753, VL20_4215.
Reduced plastocyanin + Oxidized ferredoxin => Oxidized plastocyanin + Reduced ferredoxin. Reduced plastocyanin + Oxidized ferredoxin + hn <=> Oxidized plastocyanin + Reduced ferredoxin (R09542, EC 1.97.1.12). Catalysed by photosystem I P700 chlorophyll a apoprotein A1: VL20_3409; photosystem I P700 chlorophyll a apoprotein A2: VL20_3410; photosystem I iron-sulfur center: VL20_690.
2-Oxoadipate <=> Glutaryl-CoA. 2-Oxoadipate + CoA + NAD+ <=> Glutaryl-CoA + CO2 + NADH + H+ (R01933, EC 1.2.1.-). Catalysed by dihydrolipoyl dehydrogenase: VL20_5845.
Malonyl-[acyl-carrier protein] + Hexadecanoyl-[acp] <=> 3-Oxostearoyl-[acp]. Hexadecanoyl-[acp] + Malonyl-[acyl-carrier protein] <=> 3-Oxostearoyl-[acp] + Acyl-carrier protein + CO2 (R07762, EC 2.3.1.179). Catalysed by 3-oxoacyl-[acyl-carrier-protein] synthase II: VL20_2530, VL20_4107.
3-Oxostearoyl-[acp] <=> (3R)-3-Hydroxyoctadecanoyl-[acyl-carrier protein]. 3-Oxostearoyl-[acp] + NADPH + H+ <=> (3R)-3-Hydroxyoctadecanoyl-[acyl-carrier protein] + NADP+ (R07763, EC 1.1.1.100). Catalysed by 3-oxoacyl-[acyl-carrier protein] reductase: VL20_3157.
(3R)-3-Hydroxyoctadecanoyl-[acyl-carrier protein] <=> (2E)-Octadecenoyl-[acp]. (3R)-3-Hydroxyoctadecanoyl-[acyl-carrier protein] <=> (2E)-Octadecenoyl-[acp] + H2O (R07764, EC 2.3.1.-, 4.2.1.-). Catalysed by 3-hydroxyacyl-[acyl-carrier-protein] dehydratase: VL20_1417.
(2E)-Octadecenoyl-[acp] <=> Octadecanoyl-[acyl-carrier protein]. (2E)-Octadecenoyl-[acp] + NADH + H+ <=> Octadecanoyl-[acyl-carrier protein] + NAD+ (R07765, EC 1.3.1.9). Catalysed by enoyl-[acyl-carrier protein] reductase I: VL20_6259.
Octanoic acid <=> [Lipoyl-carrier protein E2]-N6-octanoyl-L-lysine. ATP + Octanoic acid + Lipoyl-carrier protein E2 <=> [Lipoyl-carrier protein E2]-N6-octanoyl-L-lysine + AMP + Diphosphate (R12429, EC 6.3.1.20). Catalysed by lipoate---protein ligase: VL20_3752.
Retinol <=> Retinal. Retinol + NAD+ <=> Retinal + NADH + H+ (R02124, EC 1.1.1.1). Catalysed by S-(hydroxymethyl)glutathione dehydrogenase / alcohol dehydrogenase: VL20_5043.
CoA <=> Acyl-carrier protein. CoA + Apo-[acyl-carrier protein] <=> Adenosine 3',5'-bisphosphate + Acyl-carrier protein (R01625, EC 2.7.8.-). Catalysed by 4'-phosphopantetheinyl transferase: VL20_1105.
Malonyl-CoA <=> 3-Hydroxyhexadeca-4,6,8,10,12,14-hexaenoyl-[acp]. 8 Malonyl-CoA + 7 NADPH + 7 H+ + Acyl-carrier protein <=> 3-Hydroxyhexadeca-4,6,8,10,12,14-hexaenoyl-[acp] + 8 CoA + 8 CO2 + 6 H2O + 7 NADP+ (R11435). Catalysed by enediyne polyketide synthase: VL20_1920.
(R)-3-Hydroxybutanoyl-CoA <=> Poly-beta-hydroxybutyrate. n (R)-3-Hydroxybutanoyl-CoA <=> Poly-beta-hydroxybutyrate + n CoA (R04254, EC 2.3.1.304). Catalysed by poly[(R)-3-hydroxyalkanoate] polymerase subunit PhaC: VL20_2945; poly[(R)-3-hydroxyalkanoate] polymerase subunit PhaE: VL20_2947.
Propanoyl-CoA <=> Propanoyl phosphate. Propanoyl-CoA + Orthophosphate <=> Propanoyl phosphate + CoA (R00921, EC 2.3.1.8). Catalysed by phosphate acetyltransferase: VL20_2319.
2,5-Dichloro-4-oxohex-2-enedioate <=> 2,5-Dichloro-carboxymethylenebut-2-en-4-olide. 2,5-Dichloro-carboxymethylenebut-2-en-4-olide + H2O <=> 2,5-Dichloro-4-oxohex-2-enedioate (R06835, EC 3.1.1.45). Catalysed by carboxymethylenebutenolidase: VL20_1168.
L-Glutamate <=> L-Glutamine. L-Glutamine + H2O <=> L-Glutamate + Ammonia (R00256, EC 3.5.1.2, 6.3.5.5). Catalysed by glutaminase: VL20_2463, VL20_4785; carbamoyl-phosphate synthase small subunit: VL20_5222; phosphoribosylformylglycinamidine synthase subunit PurQ / glutaminase: VL20_946.
L-Glutamate <=> D-Glutamate (R00260, EC 5.1.1.3). Catalysed by glutamate racemase: VL20_398.
L-Glutamate <=> (S)-1-Pyrroline-5-carboxylate. (S)-1-Pyrroline-5-carboxylate + NAD+ + 2 H2O <=> L-Glutamate + NADH + H+ (R00707, EC 1.2.1.88). Catalysed by RHH-type transcriptional regulator, proline utilization regulon repressor / proline dehydrogenase / delta 1-pyrroline-5-carboxylate dehydrogenase: VL20_1605.
(4R)-4-Hydroxy-2-oxoglutarate <=> L-erythro-4-Hydroxyglutamate. L-erythro-4-Hydroxyglutamate + 2-Oxoglutarate <=> (4R)-4-Hydroxy-2-oxoglutarate + L-Glutamate (R05052, EC 2.6.1.1). Catalysed by aspartate aminotransferase: VL20_3135.
L-erythro-4-Hydroxyglutamate <=> L-1-Pyrroline-3-hydroxy-5-carboxylate. L-1-Pyrroline-3-hydroxy-5-carboxylate + NAD+ + 2 H2O <=> L-erythro-4-Hydroxyglutamate + NADH + H+ (R04444, EC 1.2.1.88). Catalysed by RHH-type transcriptional regulator, proline utilization regulon repressor / proline dehydrogenase / delta 1-pyrroline-5-carboxylate dehydrogenase: VL20_1605.
L-erythro-4-Hydroxyglutamate <=> L-1-Pyrroline-3-hydroxy-5-carboxylate. L-1-Pyrroline-3-hydroxy-5-carboxylate + NADP+ + 2 H2O <=> L-erythro-4-Hydroxyglutamate + NADPH + H+ (R04445, EC 1.2.1.88). Catalysed by RHH-type transcriptional regulator, proline utilization regulon repressor / proline dehydrogenase / delta 1-pyrroline-5-carboxylate dehydrogenase: VL20_1605.
L-erythro-4-Hydroxyglutamate <=> L-4-Hydroxyglutamate semialdehyde. L-erythro-4-Hydroxyglutamate + NADH + H+ <=> L-4-Hydroxyglutamate semialdehyde + NAD+ + H2O (R05051, EC 1.2.1.88). Catalysed by RHH-type transcriptional regulator, proline utilization regulon repressor / proline dehydrogenase / delta 1-pyrroline-5-carboxylate dehydrogenase: VL20_1605.
Glyoxylate <=> Glycolate. Glycolate + Acceptor <=> Glyoxylate + Reduced acceptor (R00476, EC 1.1.99.14). Catalysed by glycolate dehydrogenase FAD-linked subunit: VL20_1580; glycolate dehydrogenase FAD-binding subunit: VL20_2541; glycolate dehydrogenase iron-sulfur subunit: VL20_2540.
L-Aspartate <=> D-Aspartate (R00491, EC 5.1.1.13). Catalysed by aspartate racemase: VL20_5555.
Acetate <=> Acetyl adenylate. ATP + Acetate <=> Diphosphate + Acetyl adenylate (R00316, EC 6.2.1.1). Catalysed by acetyl-CoA synthetase: VL20_689.
Acetyl adenylate <=> Acetyl-CoA. Acetyl adenylate + CoA <=> AMP + Acetyl-CoA (R00236, EC 6.2.1.1). Catalysed by acetyl-CoA synthetase: VL20_689.
Acetaldehyde <=> Acetate. Acetaldehyde + NAD+ + H2O <=> Acetate + NADH + H+ (R00710, EC 1.2.1.3). Catalysed by aldehyde dehydrogenase (NAD+): VL20_6276.
Pyruvate <=> (S)-Lactate. (S)-Lactate + NAD+ <=> Pyruvate + NADH + H+ (R00703, EC 1.1.1.27). Catalysed by L-lactate dehydrogenase: VL20_1290.
L-Cysteate <=> 3-Sulfopyruvate. L-Cysteate + 2-Oxoglutarate <=> 3-Sulfopyruvate + L-Glutamate (R02433, EC 2.6.1.1). Catalysed by aspartate aminotransferase: VL20_3135.
D-Alanine <=> D-Alanyl-D-alanine. ATP + 2 D-Alanine <=> ADP + Orthophosphate + D-Alanyl-D-alanine (R01150, EC 6.3.2.4). Catalysed by D-alanine-D-alanine ligase: VL20_4032, VL20_4961.
Pyruvate <=> Mercaptopyruvate. Mercaptopyruvate + Thioredoxin <=> Hydrogen sulfide + Pyruvate + Thioredoxin disulfide (R03105, EC 2.8.1.2). Catalysed by thiosulfate/3-mercaptopyruvate sulfurtransferase: VL20_1671, VL20_667.
3-Sulfinylpyruvate <=> 3-Sulfino-L-alanine. 3-Sulfino-L-alanine + 2-Oxoglutarate <=> 3-Sulfinylpyruvate + L-Glutamate (R02619, EC 2.6.1.1). Catalysed by aspartate aminotransferase: VL20_3135.
L-Cysteine + [Enzyme]-cysteine <=> [Enzyme]-S-sulfanylcysteine. [Enzyme]-cysteine + L-Cysteine <=> [Enzyme]-S-sulfanylcysteine + L-Alanine (R07460, EC 2.8.1.7). Catalysed by cysteine desulfurase: VL20_1392, VL20_4120.
3-Sulfino-L-alanine <=> Hypotaurine. 3-Sulfino-L-alanine <=> Hypotaurine + CO2 (R02466, EC 4.1.1.15). Catalysed by glutamate decarboxylase: VL20_3662.
Taurine <=> L-Cysteate. L-Cysteate <=> Taurine + CO2 (R01682, EC 4.1.1.15). Catalysed by glutamate decarboxylase: VL20_3662.
Mercaptopyruvate <=> L-Cysteine. L-Cysteine + 2-Oxoglutarate <=> Mercaptopyruvate + Glutamate (R00896, EC 2.6.1.1). Catalysed by aspartate aminotransferase: VL20_3135.
Phosphoenolpyruvate <=> Pyruvate. Nucleoside triphosphate + Pyruvate <=> NDP + Phosphoenolpyruvate (R02320, EC 2.7.1.40). Catalysed by pyruvate kinase: VL20_1230, VL20_407, VL20_5177.
Oxaloacetate <=> L-Aspartate. L-Aspartate + H2O + Oxygen <=> Oxaloacetate + Ammonia + Hydrogen peroxide (R00357, EC 1.4.3.16). Catalysed by L-aspartate oxidase: VL20_4849.
2-Oxoglutarate <=> Succinyl-CoA. 2-Oxoglutarate + CoA + NAD+ <=> Succinyl-CoA + CO2 + NADH + H+ (R08549, EC 1.2.1.105). Catalysed by dihydrolipoyl dehydrogenase: VL20_5845.
D-Glutamate <=> D-Glutamine. D-Glutamine + H2O <=> D-Glutamate + Ammonia (R01579, EC 3.5.1.2). Catalysed by glutaminase: VL20_2463, VL20_4785; phosphoribosylformylglycinamidine synthase subunit PurQ / glutaminase: VL20_946.
trans,trans-Farnesyl diphosphate <=> Squalene. 2 trans,trans-Farnesyl diphosphate + NADPH + H+ <=> Squalene + 2 Diphosphate + NADP+ (R06223, EC 2.5.1.21). Catalysed by farnesyl-diphosphate farnesyltransferase: VL20_3202.
(S)-3-Hydroxyisobutyrate <=> (S)-Methylmalonate semialdehyde. (S)-3-Hydroxyisobutyrate + NAD+ <=> (S)-Methylmalonate semialdehyde + NADH + H+ (R05066, EC 1.1.1.31). Catalysed by 3-hydroxyisobutyrate dehydrogenase: VL20_1164, VL20_2823.
(S)-Methylmalonate semialdehyde <=> Methylmalonate. (S)-Methylmalonate semialdehyde + NAD+ + H2O <=> Methylmalonate + NADH + H+ (R03869, EC 1.2.1.3). Catalysed by aldehyde dehydrogenase (NAD+): VL20_6276.
Phenylpyruvate <=> 2-Hydroxyphenylacetate. Phenylpyruvate + Oxygen <=> 2-Hydroxyphenylacetate + CO2 (R01372, EC 1.13.11.27). Catalysed by 4-hydroxyphenylpyruvate dioxygenase: VL20_3085.
Phenylpyruvate <=> 2-Hydroxy-3-phenylpropenoate (R01378, EC 5.3.2.1). Catalysed by phenylpyruvate tautomerase: VL20_5280.
2-Phenylacetamide <=> Phenylacetic acid. 2-Phenylacetamide + H2O <=> Phenylacetic acid + Ammonia (R02540, EC 3.5.1.4). Catalysed by amidase: VL20_6014.
3-(4-Hydroxyphenyl)pyruvate <=> 2-Hydroxy-3-(4-hydroxyphenyl)propenoate (R03342, EC 5.3.2.1). Catalysed by phenylpyruvate tautomerase: VL20_5280.
Mandelonitrile <=> Prunasin. Prunasin + H2O <=> Mandelonitrile + D-Glucose (R02558, EC 3.2.1.21). Catalysed by beta-glucosidase: VL20_24.
Prunasin <=> Amygdalin. Prunasin + D-Glucose <=> Amygdalin + H2O (R02985, EC 3.2.1.21). Catalysed by beta-glucosidase: VL20_24.
Quercetin <=> Isoquercitrin. Isoquercitrin + H2O <=> Quercetin + beta-D-Glucose (R13065, EC 3.2.1.21). Catalysed by beta-glucosidase: VL20_24.
Itaconate <=> Itaconyl-CoA. ATP + Itaconate + CoA <=> ADP + Orthophosphate + Itaconyl-CoA (R02404, EC 6.2.1.5). Catalysed by succinyl-CoA synthetase alpha subunit: VL20_5288; succinyl-CoA synthetase beta subunit: VL20_5289.
D-Fructose 6-phosphate <=> D-Fructose 1,6-bisphosphate. Diphosphate + D-Fructose 6-phosphate <=> Orthophosphate + D-Fructose 1,6-bisphosphate (R00764, EC 2.7.1.90). Catalysed by ATP-dependent phosphofructokinase / diphosphate-dependent phosphofructokinase: VL20_1568, VL20_5513.
D-Ribulose 5-phosphate <=> D-Ribulose. ATP + D-Ribulose <=> ADP + D-Ribulose 5-phosphate (R01526, EC 2.7.1.47). Catalysed by D-ribulokinase: VL20_740.
GTP <=> Guanosine 3'-diphosphate 5'-triphosphate. ATP + GTP <=> AMP + Guanosine 3'-diphosphate 5'-triphosphate (R00429, EC 2.7.6.5). Catalysed by GTP diphosphokinase / guanosine-3',5'-bis(diphosphate) 3'-diphosphatase: VL20_1515.
Guanosine 3'-diphosphate 5'-triphosphate <=> Guanosine 3',5'-bis(diphosphate). Guanosine 3'-diphosphate 5'-triphosphate + H2O <=> Guanosine 3',5'-bis(diphosphate) + Orthophosphate (R03409, EC 3.6.1.11, 3.6.1.40). Catalysed by exopolyphosphatase / guanosine-5'-triphosphate,3'-diphosphate pyrophosphatase: VL20_1462.
Guanosine 3',5'-bis(diphosphate) <=> GDP. Guanosine 3',5'-bis(diphosphate) + H2O <=> GDP + Diphosphate (R00336, EC 3.1.7.2). Catalysed by GTP diphosphokinase / guanosine-3',5'-bis(diphosphate) 3'-diphosphatase: VL20_1515.
GDP <=> GTP. GTP + Pyruvate <=> GDP + Phosphoenolpyruvate (R00430, EC 2.7.1.40). Catalysed by pyruvate kinase: VL20_1230, VL20_407, VL20_5177.
GTP <=> 3',5'-Cyclic GMP. GTP <=> 3',5'-Cyclic GMP + Diphosphate (R00434, EC 4.6.1.1). Catalysed by adenylate cyclase: VL20_2605, VL20_3903.
Xanthosine 5'-phosphate <=> Xanthosine. Xanthosine 5'-phosphate + H2O <=> Xanthosine + Orthophosphate (R02719, EC 3.1.3.5). Catalysed by 5'/3'-nucleotidase: VL20_5858; 5'-nucleotidase / UDP-sugar diphosphatase: VL20_2352.
dGTP <=> dGMP. dGTP + H2O <=> dGMP + Diphosphate (R01855, EC 3.6.1.-). Catalysed by XTP/dITP diphosphohydrolase: VL20_230.
Deoxyguanosine <=> dGMP. dGMP + H2O <=> Deoxyguanosine + Orthophosphate (R01968, EC 3.1.3.5). Catalysed by 5'/3'-nucleotidase: VL20_5858; 5'-nucleotidase / UDP-sugar diphosphatase: VL20_2352.
Tetrahydrofolate <=> 10-Formyltetrahydrofolate. 10-Formyltetrahydrofolate + H2O <=> Formate + Tetrahydrofolate (R00944, EC 3.5.1.10). Catalysed by formyltetrahydrofolate deformylase: VL20_1529.
Folinic acid <=> 5,10-Methenyltetrahydrofolate. ATP + Folinic acid + H+ <=> ADP + Orthophosphate + 5,10-Methenyltetrahydrofolate (R02301, EC 6.3.3.2). Catalysed by 5-formyltetrahydrofolate cyclo-ligase: VL20_1407.
Tetrahydrofolate <=> 10-Formyltetrahydrofolate. L-Methionyl-tRNA + 10-Formyltetrahydrofolate <=> Tetrahydrofolate + N-Formylmethionyl-tRNA (R03940, EC 2.1.2.9). Catalysed by methionyl-tRNA formyltransferase: VL20_1550.
Tetrahydrofolate <=> 5,10-Methenyltetrahydrofolate. 5'-Phosphoribosylglycinamide + 5,10-Methenyltetrahydrofolate + H2O <=> 5'-Phosphoribosyl-N-formylglycinamide + Tetrahydrofolate (R04326, EC 2.1.2.2). Catalysed by phosphoribosylglycinamide formyltransferase 1: VL20_2152.
Thiosulfate <=> Sulfite. Thiosulfate + Cyanide ion <=> Sulfite + Thiocyanate (R01931, EC 2.8.1.1). Catalysed by thiosulfate/3-mercaptopyruvate sulfurtransferase: VL20_1671, VL20_667.
Adenosine <=> Adenine. Adenosine + Orthophosphate <=> Adenine + alpha-D-Ribose 1-phosphate (R01561, EC 2.4.2.1). Catalysed by purine-nucleoside/S-methyl-5'-thioadenosine phosphorylase / adenosine deaminase: VL20_1549.
AMP <=> Adenine. AMP + Diphosphate <=> Adenine + 5-Phospho-alpha-D-ribose 1-diphosphate (R00190, EC 2.4.2.7). Catalysed by adenine phosphoribosyltransferase: VL20_3774.
ATP <=> 3',5'-Cyclic AMP. ATP <=> 3',5'-Cyclic AMP + Diphosphate (R00089, EC 4.6.1.1). Catalysed by adenylate cyclase: VL20_2605, VL20_3903.
dATP <=> dADP. dATP + Pyruvate <=> dADP + Phosphoenolpyruvate (R01138, EC 2.7.1.40). Catalysed by pyruvate kinase: VL20_1230, VL20_407, VL20_5177.
dADP <=> dAMP. ATP + dAMP <=> ADP + dADP (R01547, EC 2.7.4.3). Catalysed by adenylate kinase: VL20_981.
dAMP <=> Deoxyadenosine. dAMP + H2O <=> Deoxyadenosine + Orthophosphate (R02088, EC 3.1.3.5). Catalysed by 5'/3'-nucleotidase: VL20_5858; 5'-nucleotidase / UDP-sugar diphosphatase: VL20_2352.
Deoxyadenosine <=> Deoxyinosine. Deoxyadenosine + H2O <=> Deoxyinosine + Ammonia (R02556, EC 3.5.4.4). Catalysed by adenosine deaminase: VL20_5838.
S-Sulfanylglutathione <=> Sulfite. S-Sulfanylglutathione + Oxygen + H2O <=> Glutathione + Sulfite (R08678, EC 1.13.11.18). Catalysed by sulfur dioxygenase: VL20_2736.
L-Methionine <=> L-Methionine S-oxide. L-Methionine + Thioredoxin disulfide + H2O <=> L-Methionine S-oxide + Thioredoxin (R02025, EC 1.8.4.14). Catalysed by L-methionine (R)-S-oxide reductase: VL20_4321.
Cob(I)yrinate a,c diamide <=> Adenosyl cobyrinate a,c diamide. Cob(I)yrinate a,c diamide + ATP <=> Adenosyl cobyrinate a,c diamide + Triphosphate (R05220, EC 2.5.1.17). Catalysed by cob(I)alamin adenosyltransferase: VL20_4054.
Phytyl diphosphate <=> Geranylgeranyl diphosphate. Geranylgeranyl diphosphate + 3 H+ + 3 NADPH <=> Phytyl diphosphate + 3 NADP+ (R02063, EC 1.3.1.83). Catalysed by geranylgeranyl diphosphate/geranylgeranyl-bacteriochlorophyllide a reductase: VL20_2943.
1-(5'-Phosphoribosyl)-5-amino-4-imidazolecarboxamide <=> 5-Amino-4-imidazolecarboxyamide. 1-(5'-Phosphoribosyl)-5-amino-4-imidazolecarboxamide + Diphosphate <=> 5-Amino-4-imidazolecarboxyamide + 5-Phospho-alpha-D-ribose 1-diphosphate (R04378, EC 2.4.2.7). Catalysed by adenine phosphoribosyltransferase: VL20_3774.
D-Fructose <=> D-Fructose 6-phosphate. ATP + D-Fructose <=> ADP + D-Fructose 6-phosphate (R00760, EC 2.7.1.4). Catalysed by fructokinase: VL20_1087.
D-Fructose 1-phosphate <=> Glycerone phosphate. D-Fructose 1-phosphate <=> Glycerone phosphate + D-Glyceraldehyde (R02568, EC 4.1.2.13). Catalysed by fructose-bisphosphate aldolase, class II: VL20_798.
beta-D-Glucose <=> beta-D-Glucose 6-phosphate. ATP + beta-D-Glucose <=> ADP + beta-D-Glucose 6-phosphate (R01600, EC 2.7.1.2). Catalysed by glucokinase: VL20_4953; glucokinase: VL20_4074.
CTP <=> CMP. CTP + H2O <=> CMP + Diphosphate (R00515, EC 3.6.1.-). Catalysed by nucleoside triphosphate pyrophosphatase: VL20_4008.
CMP <=> Cytidine. CMP + H2O <=> Cytidine + Orthophosphate (R00511, EC 3.1.3.5). Catalysed by 5'/3'-nucleotidase: VL20_5858; 5'-nucleotidase / UDP-sugar diphosphatase: VL20_2352.
Cytidine <=> Uridine. Cytidine + H2O <=> Uridine + Ammonia (R01878, EC 3.5.4.5). Catalysed by cytidine deaminase: VL20_1713.
Uracil <=> Cytosine. Cytosine + H2O <=> Uracil + Ammonia (R00974, EC 3.5.4.1). Catalysed by cytosine/creatinine deaminase: VL20_1287.
CDP <=> CMP. ATP + CMP <=> ADP + CDP (R00512, EC 2.7.4.25). Catalysed by pantoate ligase / CMP/dCMP kinase: VL20_6398.
dUDP <=> dUMP. ATP + dUMP <=> ADP + dUDP (R02098, EC 2.7.4.9). Catalysed by dTMP kinase: VL20_2754.
dUMP <=> dCMP. dCMP + H2O <=> dUMP + Ammonia (R01663, EC 3.5.4.12). Catalysed by dCMP deaminase: VL20_2478.
Uroporphyrinogen I <=> Coproporphyrinogen I. Uroporphyrinogen I <=> Coproporphyrinogen I + 4 CO2 (R04972, EC 4.1.1.37). Catalysed by uroporphyrinogen decarboxylase: VL20_5390.
Protoporphyrin <=> Magnesium protoporphyrin. ATP + Protoporphyrin + Magnesium cation + H2O <=> ADP + Orthophosphate + Magnesium protoporphyrin + 2 H+ (R03877, EC 6.6.1.1). Catalysed by magnesium chelatase subunit H: VL20_3337; magnesium chelatase subunit D: VL20_6040; magnesium chelatase subunit I: VL20_3547.
Magnesium protoporphyrin <=> Magnesium protoporphyrin monomethyl ester. S-Adenosyl-L-methionine + Magnesium protoporphyrin <=> S-Adenosyl-L-homocysteine + Magnesium protoporphyrin monomethyl ester (R04237, EC 2.1.1.11). Catalysed by magnesium-protoporphyrin O-methyltransferase: VL20_408.
Links NADPH + Magnesium protoporphyrin monomethyl ester and NADP+ + Divinylprotochlorophyllide. Magnesium protoporphyrin monomethyl ester + 3 NADPH + 3 H+ + 3 Oxygen <=> Divinylprotochlorophyllide + 3 NADP+ + 5 H2O (R10068, EC 1.14.13.81). Catalysed by magnesium-protoporphyrin IX monomethyl ester (oxidative) cyclase: VL20_3790, VL20_5937.
Protochlorophyllide <=> Chlorophyllide. Chlorophyllide + NADP+ <=> Protochlorophyllide + NADPH + H+ (R03845, EC 1.3.1.33). Catalysed by protochlorophyllide reductase: VL20_1850.
Chlorophyllide <=> Chlorophyll a. Chlorophyllide + Phytyl diphosphate <=> Chlorophyll a + Diphosphate (R06284, EC 2.5.1.62). Catalysed by chlorophyll/bacteriochlorophyll a synthase: VL20_3821.
Protochlorophyllide <=> Chlorophyllide. Chlorophyllide + Oxidized ferredoxin + 2 ADP + 2 Orthophosphate <=> Protochlorophyllide + Reduced ferredoxin + 2 ATP + 2 H2O (R06282, EC 1.3.7.7). Catalysed by light-independent protochlorophyllide reductase subunit L: VL20_4600; light-independent protochlorophyllide reductase subunit N: VL20_4599; light-independent protochlorophyllide reductase subunit B: VL20_853.
Heme <=> Heme O. Heme + H2O + trans,trans-Farnesyl diphosphate <=> Heme O + Diphosphate (R07411, EC 2.5.1.141). Catalysed by heme o synthase: VL20_3860.
Heme O <=> Heme A. Heme O + H2O + 2 Acceptor <=> Heme A + 2 Reduced acceptor (R07412, EC 1.17.99.9). Catalysed by heme a synthase: VL20_3861.
Heme <=> Biliverdin. Heme + 6 Reduced ferredoxin + 3 Oxygen + 6 H+ <=> Biliverdin + Fe2+ + CO + 6 Oxidized ferredoxin + 3 H2O (R11579, EC 1.14.15.20). Catalysed by heme oxygenase (biliverdin-producing, ferredoxin): VL20_4109.
Hydroxyproline <=> L-1-Pyrroline-3-hydroxy-5-carboxylate. Hydroxyproline + NAD+ <=> L-1-Pyrroline-3-hydroxy-5-carboxylate + NADH + H+ (R03291, EC 1.5.1.2). Catalysed by pyrroline-5-carboxylate reductase: VL20_366.
Hydroxyproline <=> L-1-Pyrroline-3-hydroxy-5-carboxylate. Hydroxyproline + NADP+ <=> L-1-Pyrroline-3-hydroxy-5-carboxylate + NADPH + H+ (R03293, EC 1.5.1.2). Catalysed by pyrroline-5-carboxylate reductase: VL20_366.
alpha-D-Ribose 1-phosphate <=> D-Ribose 5-phosphate (R01057, EC 5.4.2.2). Catalysed by phosphoglucomutase: VL20_1602.
UMP <=> UTP. UTP + H2O <=> UMP + Diphosphate (R00662, EC 3.6.1.-). Catalysed by nucleoside triphosphate pyrophosphatase: VL20_4008.
UMP <=> Uridine. UMP + H2O <=> Uridine + Orthophosphate (R00963, EC 3.1.3.5). Catalysed by 5'/3'-nucleotidase: VL20_5858; 5'-nucleotidase / UDP-sugar diphosphatase: VL20_2352.
UMP <=> Uracil. UMP + Diphosphate <=> Uracil + 5-Phospho-alpha-D-ribose 1-diphosphate (R00966, EC 2.4.2.9). Catalysed by uracil phosphoribosyltransferase: VL20_4935; pyrimidine operon attenuation protein / uracil phosphoribosyltransferase: VL20_6015.
Thiamin diphosphate <=> Thiamin monophosphate. Thiamin diphosphate + H2O <=> Thiamin monophosphate + Orthophosphate (R00615, EC 3.6.1.-). Catalysed by ribosome biogenesis GTPase / thiamine phosphate phosphatase: VL20_2778.
Thiamin diphosphate <=> Thiamin triphosphate. Thiamin diphosphate + ADP <=> Thiamin triphosphate + AMP (R11319, EC 2.7.4.3). Catalysed by adenylate kinase: VL20_981.
1-Phosphatidyl-D-myo-inositol <=> Inositol 1-phosphate. 1-Phosphatidyl-D-myo-inositol + H2O <=> Inositol 1-phosphate + 1,2-Diacyl-sn-glycerol (R03332, EC 4.6.1.13). Catalysed by 1-phosphatidylinositol phosphodiesterase: VL20_4487.
Inositol 1-phosphate <=> myo-Inositol. Inositol 1-phosphate + H2O <=> myo-Inositol + Orthophosphate (R01185, EC 3.1.3.25). Catalysed by myo-inositol-1(or 4)-monophosphatase: VL20_1160, VL20_3749.
Triacylated phosphatidyl-myo-inositol monomannoside <=> Triacylated phosphatidyl-myo-inositol dimannoside. GDP-D-mannose + Triacylated phosphatidyl-myo-inositol monomannoside <=> GDP + Triacylated phosphatidyl-myo-inositol dimannoside (R12041, EC 2.4.1.346). Catalysed by phosphatidyl-myo-inositol dimannoside synthase: VL20_4784, VL20_6026.
Phosphatidyl-myo-inositol monomannoside <=> Phosphatidyl-myo-inositol dimannoside. GDP-D-mannose + Phosphatidyl-myo-inositol monomannoside <=> GDP + Phosphatidyl-myo-inositol dimannoside (R12040, EC 2.4.1.346). Catalysed by phosphatidyl-myo-inositol dimannoside synthase: VL20_4784, VL20_6026.
4-Hydroxybenzaldehyde <=> 4-Cresol. 4-Cresol + 4 Oxidized azurin + H2O <=> 4-Hydroxybenzaldehyde + 4 Reduced azurin + 4 H+ (R02675, EC 1.17.9.1). Catalysed by 4-cresol dehydrogenase (hydroxylating) flavoprotein subunit: VL20_5235.
2-Polyprenyl-6-methoxyphenol <=> 2-Polyprenyl-6-methoxy-1,4-benzoquinone. 2-Polyprenyl-6-methoxyphenol + Oxygen <=> 2-Polyprenyl-6-methoxy-1,4-benzoquinone + H2O (R08773, EC 1.14.13.-). Catalysed by 2-octaprenyl-6-methoxyphenol hydroxylase: VL20_4037.
Links Ubiquinol and Ubiquinone. 2 Ubiquinol + Oxygen + 4 H+ <=> 2 Ubiquinone + 2 H2O + 4 H+ (R11325, EC 7.1.1.7). Catalysed by cytochrome bd ubiquinol oxidase subunit I: VL20_449; cytochrome bd ubiquinol oxidase subunit II: VL20_450.
L-Aspartate 4-semialdehyde <=> L-Homocysteine. Hydrogen sulfide + L-Aspartate 4-semialdehyde + 2 Reduced ferredoxin + 2 H+ <=> L-Homocysteine + H2O + 2 Oxidized ferredoxin (R12505, EC 2.8.1.16). Catalysed by L-aspartate semialdehyde sulfurtransferase: VL20_3116; L-aspartate semialdehyde sulfurtransferase ferredoxin: VL20_6272.
meso-2,6-Diaminoheptanedioate <=> UDP-N-acetylmuramoyl-L-alanyl-gamma-D-glutamyl-meso-2,6-diaminopimelate. ATP + UDP-N-acetylmuramoyl-L-alanyl-D-glutamate + meso-2,6-Diaminoheptanedioate <=> ADP + Orthophosphate + UDP-N-acetylmuramoyl-L-alanyl-gamma-D-glutamyl-meso-2,6-diaminopimelate (R02788, EC 6.3.2.13). Catalysed by UDP-N-acetylmuramoyl-L-alanyl-D-glutamate--2,6-diaminopimelate ligase: VL20_1487.
UDP-N-acetylmuramoyl-L-alanyl-gamma-D-glutamyl-meso-2,6-diaminopimelate <=> UDP-N-acetylmuramoyl-L-alanyl-D-glutamyl-6-carboxy-L-lysyl-D-alanyl-D-alanine. ATP + UDP-N-acetylmuramoyl-L-alanyl-gamma-D-glutamyl-meso-2,6-diaminopimelate + D-Alanyl-D-alanine <=> ADP + Orthophosphate + UDP-N-acetylmuramoyl-L-alanyl-D-glutamyl-6-carboxy-L-lysyl-D-alanyl-D-alanine (R04617, EC 6.3.2.10). Catalysed by UDP-N-acetylmuramoyl-tripeptide--D-alanyl-D-alanine ligase: VL20_3895.
UDP-N-acetylmuramoyl-L-alanyl-D-glutamyl-6-carboxy-L-lysyl-D-alanyl-D-alanine <=> Undecaprenyl-diphospho-N-acetylmuramoyl-L-alanyl-D-glutamyl-meso-2,6-diaminopimeloyl-D-alanyl-D-alanine. UDP-N-acetylmuramoyl-L-alanyl-D-glutamyl-6-carboxy-L-lysyl-D-alanyl-D-alanine + di-trans,poly-cis-Undecaprenyl phosphate <=> UMP + Undecaprenyl-diphospho-N-acetylmuramoyl-L-alanyl-D-glutamyl-meso-2,6-diaminopimeloyl-D-alanyl-D-alanine (R05630, EC 2.7.8.13). Catalysed by phospho-N-acetylmuramoyl-pentapeptide-transferase: VL20_6185.
Cellobiose <=> D-Glucose. Cellobiose + H2O <=> 2 D-Glucose (R00306, EC 3.2.1.21). Catalysed by beta-glucosidase: VL20_24.
Cellodextrin <=> Cellobiose. Cellodextrin + (n-2) H2O <=> (n-2) D-Glucose + Cellobiose (R02887, EC 3.2.1.21). Catalysed by beta-glucosidase: VL20_24.
beta-D-Glucoside <=> D-Glucose. beta-D-Glucoside + H2O <=> D-Glucose + ROH (R03527, EC 3.2.1.21). Catalysed by beta-glucosidase: VL20_24.
D-Glucuronolactone <=> D-Glucarate. D-Glucuronolactone + NAD+ + 2 H2O <=> D-Glucarate + NADH + H+ (R02957, EC 1.2.1.3). Catalysed by aldehyde dehydrogenase (NAD+): VL20_6276.
Indole-3-acetaldehyde <=> Indole-3-acetate. Indole-3-acetaldehyde + NAD+ + H2O <=> Indole-3-acetate + NADH + H+ (R02678, EC 1.2.1.3). Catalysed by aldehyde dehydrogenase (NAD+): VL20_6276.
(Indol-3-yl)acetamide <=> Indole-3-acetate. (Indol-3-yl)acetamide + H2O <=> Indole-3-acetate + Ammonia (R03096, EC 3.5.1.4). Catalysed by amidase: VL20_6014.
Nicotinate D-ribonucleotide <=> Nicotinate D-ribonucleoside. Nicotinate D-ribonucleotide + H2O <=> Nicotinate D-ribonucleoside + Orthophosphate (R03346, EC 3.1.3.5). Catalysed by 5'/3'-nucleotidase: VL20_5858; 5'-nucleotidase / UDP-sugar diphosphatase: VL20_2352.
NAD+ <=> NADP+. ATP + NAD+ <=> ADP + NADP+ (R00104, EC 2.7.1.23). Catalysed by NAD+ kinase: VL20_1135, VL20_2654.
NAD+ <=> NADP+. NADPH + NAD+ + H+ <=> NADP+ + NADH + H+ (R13176, EC 7.1.1.1). Catalysed by proton-translocating NAD(P)+ transhydrogenase subunit alpha: VL20_2176; proton-translocating NAD(P)+ transhydrogenase subunit beta: VL20_2175.
dGDP <=> dGTP. dGTP + Pyruvate <=> dGDP + Phosphoenolpyruvate (R01858, EC 2.7.1.40). Catalysed by pyruvate kinase: VL20_1230, VL20_407, VL20_5177.
dGDP <=> dGMP. ATP + dGMP <=> ADP + dGDP (R02090, EC 2.7.4.8). Catalysed by guanylate kinase: VL20_3314.
dCDP <=> dCMP. ATP + dCMP <=> ADP + dCDP (R01665, EC 2.7.4.25). Catalysed by pantoate ligase / CMP/dCMP kinase: VL20_6398.
L-Alanine <=> Pyruvate. L-Alanine + NAD+ + H2O <=> Pyruvate + Ammonia + NADH + H+ (R00396, EC 1.4.1.1). Catalysed by alanine dehydrogenase: VL20_2312.
L-Alanine <=> D-Alanine (R00401, EC 5.1.1.1). Catalysed by alanine racemase: VL20_3540.
4-Guanidinobutanamide <=> 4-Guanidinobutanoate. 4-Guanidinobutanamide + H2O <=> 4-Guanidinobutanoate + Ammonia (R03180, EC 3.5.1.4). Catalysed by amidase: VL20_6014.
Indole <=> L-Tryptophan. L-Serine + Indole <=> L-Tryptophan + H2O (R00674, EC 4.2.1.20). Catalysed by tryptophan synthase alpha chain: VL20_5625.
Pyridoxal phosphate <=> Pyridoxamine phosphate. Pyridoxamine phosphate + H2O + Oxygen <=> Pyridoxal phosphate + Ammonia + Hydrogen peroxide (R00277, EC 1.4.3.5). Catalysed by pyridoxamine 5'-phosphate oxidase: VL20_911.
O-Phospho-L-serine <=> L-Cysteine. O-Phospho-L-serine + Hydrogen sulfide <=> L-Cysteine + Orthophosphate (R07274, EC 2.5.1.47). Catalysed by cysteine synthase: VL20_1666, VL20_2447, VL20_2675.
Thiamine <=> 5-(2-Hydroxyethyl)-4-methylthiazole + 4-Amino-5-hydroxymethyl-2-methylpyrimidine. Thiamine + H2O <=> 4-Amino-5-hydroxymethyl-2-methylpyrimidine + 5-(2-Hydroxyethyl)-4-methylthiazole + H+ (R02133, EC 3.5.99.2). Catalysed by thiaminase (transcriptional activator TenA): VL20_3400.
4-Amino-5-aminomethyl-2-methylpyrimidine <=> 4-Amino-5-hydroxymethyl-2-methylpyrimidine. 4-Amino-5-aminomethyl-2-methylpyrimidine + H2O <=> 4-Amino-5-hydroxymethyl-2-methylpyrimidine + Ammonia (R09993, EC 3.5.99.2). Catalysed by thiaminase (transcriptional activator TenA): VL20_3400.
Estrone <=> Estrone 3-sulfate. 3'-Phosphoadenylyl sulfate + Estrone <=> Adenosine 3',5'-bisphosphate + Estrone 3-sulfate (R02350, EC 2.8.2.4). Catalysed by estrone sulfotransferase: VL20_763.
dTTP <=> dTMP. dTTP + H2O <=> dTMP + Diphosphate (R11323, EC 3.6.1.-). Catalysed by nucleoside triphosphate pyrophosphatase: VL20_4008.
Thymidine <=> dTMP. dTMP + H2O <=> Thymidine + Orthophosphate (R01569, EC 3.1.3.5). Catalysed by 5'/3'-nucleotidase: VL20_5858; 5'-nucleotidase / UDP-sugar diphosphatase: VL20_2352.
7,8-Diaminononanoate <=> 8-Amino-7-(carboxyamino)nonanoate. 7,8-Diaminononanoate + CO2 <=> 8-Amino-7-(carboxyamino)nonanoate (R12933, EC 6.3.3.3). Catalysed by dethiobiotin synthetase: VL20_5863, VL20_5864.
Biotin <=> Biotinyl-5'-AMP. ATP + Biotin <=> Diphosphate + Biotinyl-5'-AMP (R01074, EC 6.3.4.15). Catalysed by BirA family transcriptional regulator, biotin operon repressor / biotin---[acetyl-CoA-carboxylase] ligase: VL20_1866.
